One subsystem of KBase model GCF_000517425.1, a genome-scale metabolic model of Sodalis praecaptivus: 22 reactions and 16 genes.
The model file names no subsystems; reactions are grouped by the subsystem or pathway that their identifiers have in BiGG, VMH, KEGG or MetaCyc, so a group may be only a fragment of its pathway.

1. Uroporphyrinogen I carboxy-lyase, EC 4.1.1.37
   4 H+ + UroporphyrinogenI ⇌ 4 CO2 + CoproporphyrinogenI  (cytosol)
   Genes: SANT_RS19985

2. ATP:cob(I)yrinic acid-a,c-diamide Cobeta-adenosyltransferase, EC 2.5.1.17
   ATP + H+ + Cob(I)yrinate diamide ⇌ Triphosphate + Adenosyl cobyrinate diamide  (cytosol)
   Genes: SANT_RS09415

3. ATP:cobinamide Cobeta-adenosyltransferase, EC 2.5.1.17
   ATP + H+ + Cobinamide ⇌ Triphosphate + Adenosyl cobinamide  (cytosol)
   Genes: SANT_RS09415

4. Adenosyl cobinamide kinase, EC 2.7.1.156
   ATP + Adenosyl cobinamide → ADP + H+ + Adenosyl cobinamide phosphate  (cytosol)

5. Adenosyl cobinamide phosphate guanyltransferase, EC 2.7.7.62
   GTP + Adenosyl cobinamide phosphate → PPi + H+ + Adenosylcobinamide-GDP  (cytosol)

6. Adenosylcobalamin 5'-phosphate synthase, EC 2.7.8.26
   alpha-Ribazole + Adenosylcobinamide-GDP → H+ + GMP + Calomide  (cytosol)

7. 5-aminolevulinate hydro-lyase (adding 5-aminolevulinate and cyclizing; porphobilinogen-forming), EC 4.2.1.24
   2 5-Aminolevulinate → 2 H2O + H+ + Porphobilinogen  (cytosol)
   Genes: SANT_RS11710

8. porphobilinogen:(4-[2-carboxyethyl]-3-[carboxymethyl]pyrrol-2-yl)methyltransferase (hydrolysing), EC 2.5.1.61, 4.3.1.8
   H2O + 4 Porphobilinogen → 4 NH3 + Hydroxymethylbilane  (cytosol)
   Genes: SANT_RS01655

9. Hydroxymethylbilane hydro-lyase(cyclizing), EC 4.2.1.75
   Hydroxymethylbilane ⇌ H2O + UroporphyrinogenIII  (cytosol)
   Genes: SANT_RS01650

10. Uroporphyrinogen-III carboxy-lyase, EC 4.1.1.37
   4 H+ + UroporphyrinogenIII ⇌ 4 CO2 + CoproporphyrinogenIII  (cytosol)
   Genes: SANT_RS19985

11. coproporphyrinogen-III:S-adenosyl-L-methionine oxidoreductase(decarboxylating), EC 1.3.98.3, 1.3.99.22
   2 S-Adenosyl-L-methionine + CoproporphyrinogenIII ⇌ 2 CO2 + 2 L-Methionine + ProtoporphyrinogenIX + 2 5'-Deoxyadenosine  (cytosol)
   Genes: SANT_RS20845

12. Coproporphyrinogen:oxygen oxidoreductase(decarboxylating), EC 1.3.3.3
   O2 + 2 H+ + CoproporphyrinogenIII ⇌ 2 H2O + 2 CO2 + ProtoporphyrinogenIX  (cytosol)
   Genes: SANT_RS06170

13. (S)-4-Amino-5-oxopentanoate 4,5-aminomutase, EC 5.4.3.8
   5-Aminolevulinate ⇌ L-Glutamate1-semialdehyde  (cytosol)
   Genes: SANT_RS21940 and SANT_RS16775

14. L-glutamate-semialdehyde: NADP+ oxidoreductase(L-glutamyl-tRNA(Glu)-forming), EC 1.2.1.70
   NADPH + H+ + L-Glutamyl-tRNA-Glu ⇌ NADP + L-Glutamate1-semialdehyde + tRNA-Glu  (cytosol)
   Genes: SANT_RS10725

15. L-Glutamate:tRNA(Glu) ligase (AMP-forming), EC 6.1.1.17, 6.1.1.24
   ATP + L-Glutamate + tRNA-Glu → PPi + AMP + H+ + L-Glutamyl-tRNA-Glu  (cytosol)
   Genes: SANT_RS06345 and SANT_RS04610

16. S-Adenosyl-L-methionine:uroporphyrin-III C-methyltransferase, EC 4.99.1.4
   2 H+ + Siroheme ⇌ Sirohydrochlorin + Fe2+  (cytosol)
   Genes: SANT_RS16620

17. Fe(II):oxygen oxidoreductase, EC 1.16.3.1
   O2 + 4 H+ + 4 Fe2+ ⇌ 2 H2O + 4 fe3  (cytosol)
   Genes: SANT_RS13710

18. protoheme ferro-lyase (protoporphyrin-forming), EC 4.99.1.1
   Protoporphyrin + Fe2+ ⇌ Heme + 2 H+  (cytosol)
   Genes: SANT_RS15175

19. protoheme IX farnesyltransferase, EC 2.5.1.-
   H2O + Heme + Farnesyldiphosphate ⇌ PPi + H+ + hemeO  (cytosol)
   Genes: SANT_RS15360

20. S-Adenosyl-L-methionine:uroporphyrin-III C-methyltransferase, EC 1.3.1.76
   NAD + Precorrin 2 → NADH + 2 H+ + Sirohydrochlorin  (cytosol)

21. Nicotinate-nucleotide:dimethylbenzimidazole phospho-D-ribosyltransferase, EC 2.4.2.21
   Nicotinate ribonucleotide + Dimethylbenzimidazole → H+ + Niacin + alpha-Ribazole 5'-phosphate  (cytosol)

22. alpha-ribazole 5-phosphate phosphatase, EC 3.1.3.73
   H2O + alpha-Ribazole 5'-phosphate → Phosphate + alpha-Ribazole  (cytosol)

Genes: SANT_RS19985, SANT_RS01655, SANT_RS01650, SANT_RS09415, SANT_RS06345, SANT_RS04610, SANT_RS11710, SANT_RS21940, SANT_RS16775, SANT_RS20845, SANT_RS15360, SANT_RS06170, SANT_RS13710, SANT_RS16620, SANT_RS10725, SANT_RS15175

Subsystem: Porphyrin and chlorophyll metabolism